One subsystem of Lactobacillus casei strain B900021 (Tjmoutinho/Lactobacillus), a genome-scale metabolic model of Lacticaseibacillus casei: 4 reactions and 3 genes.
The model file names no subsystems; reactions are grouped by the subsystem or pathway that their identifiers have in BiGG, VMH, KEGG or MetaCyc, so a group may be only a fragment of its pathway.

1. beta-D-Galactosyl-1,4-beta-D-glucosylceramide galactohydrolase, EC 3.2.1.23
   H2O + LacCer <-> Galactose + Glucocerebroside  (cytosol)
   Genes: 1582__SBML_DOTPSBML_DOT__peg_._2857

2. beta-D-Galactosyl-1,4-beta-D-glucosylceramide galactohydrolase, EC 3.2.1.23
   H2O + LacCer <-> beta D-Galactose + Glucocerebroside  (cytosol)
   Genes: 1582__SBML_DOTPSBML_DOT__peg_._2857

3. Sphingomyelin cholinephosphohydrolase, EC 3.1.4.12
   H2O + Sphingomyelin <-> H+ + Ceramide + Phosphocholine  (cytosol)
   Genes: 1582__SBML_DOTPSBML_DOT__peg_._122

4. Acylneuraminyl hydrolase, EC 3.2.1.18
   Neu5Ac + Cerebroside <-> H2O + GM4  (cytosol)
   Genes: 1582__SBML_DOTPSBML_DOT__peg_._103

Subsystem: Sphingolipid metabolism